AGORA 1.03 Shigella dysenteriae Sd197: Nucleotide salvage pathway
Organism: Shigella dysenteriae Sd197
4 reactions and 4 genes.

- Adenine + 5-Phospho-alpha-D-ribose 1-diphosphate -> AMP + Diphosphate in the cytosol. Adenine Phosphoribosyltransferase (EC 2.4.2.7, 2.4.2.8), encoded by g.231.peg.4707.
- Guanine + 5-Phospho-alpha-D-ribose 1-diphosphate -> GMP + Diphosphate in the cytosol. Guanine Phosphoribosyltransferase (EC 2.4.2.22, 2.4.2.7, 2.4.2.8), encoded by g.231.peg.3409 or g.231.peg.5240.
- Hypoxanthine + 5-Phospho-alpha-D-ribose 1-diphosphate -> IMP + Diphosphate in the cytosol. Hypoxanthine Phosphoribosyltransferase (Hypoxanthine) (EC 2.4.2.8), encoded by g.231.peg.3409.
- 5-Phospho-alpha-D-ribose 1-diphosphate + uracil -> Diphosphate + UMP in the cytosol. uracil phosphoribosyltransferase (EC 2.4.2.9), encoded by g.231.peg.2260 and unknown gene.